iCN718 strain model 470.2674: Alanine and aspartate metabolism
Organism: Acinetobacter baumannii strain 470.2674
8 reactions and 10 genes.

- L-Alanine + ATP C10H12N5O13P3 + TRNA(Ala) <-> L-Alanyl-tRNA(Ala) + AMP C10H12N5O7P + Diphosphate in the cytosol. Alanyl-tRNA synthetase (EC 6.1.1.7), encoded by ABAYE2595.
- D-Aspartate <-> L-Aspartate in the cytosol. Aspartate racemase (EC 5.1.1.13), encoded by ABAYE1354.
- 2-Oxoglutarate + L-Aspartate <-> L-Glutamate + Oxaloacetate in the cytosol. Aspartate transaminase (EC 2.6.1.1), encoded by ABAYE0951.
- L-Aspartyl-tRNA(Asn) + ATP C10H12N5O13P3 + L-Glutamine + H2O <-> ADP C10H12N5O10P2 + L-Asparaginyl-tRNA(Asn) + L-Glutamate + H+ + Phosphate in the cytosol. Aspartyl-tRNA(Asn) amidotransferase (EC 6.3.5.6), encoded by gatB [ABAYE0697] and ABAYE0698 and ABAYE0699.
- L-Aspartate + ATP C10H12N5O13P3 + TRNA(Asp) -> AMP C10H12N5O7P + L-Aspartyl-tRNA(Asp) + Diphosphate in the cytosol. Aspartyl-tRNA synthetase (EC 6.1.1.12, 6.1.1.23), encoded by ABAYE0588.
- L-Aspartate + ATP C10H12N5O13P3 + L-Glutamine + H2O -> AMP C10H12N5O7P + L-Asparagine + L-Glutamate + H+ + Diphosphate in the cytosol. Asparagine synthase (glutamine-hydrolysing) (EC 6.3.5.4), no gene assigned.
- L-Asparagine + H2O -> L-Aspartate + Ammonium in the cytosol. L-asparaginase (EC 3.5.1.1, 3.5.1.38, 3.5.5.4), encoded by ABAYE3351 or ABAYE2188.
- L-Carnosine + H2O -> Beta-Alanine + L-Histidine in the cytosol. Nalpha-(beta-alanyl)-L-histidine hydrolase IR, encoded by ABAYE1209.

Genes: ABAYE0951, ABAYE0588, ABAYE2595, ABAYE3351, ABAYE2188, ABAYE1354, gatB, ABAYE0698, ABAYE0699, ABAYE1209